One subsystem of AGORA2 Cutibacterium acnes HL056PA1, a genome-scale metabolic model of Cutibacterium acnes HL056PA1, version 2.01: 462 reactions and 123 genes (part 2 of 3).

155. L-cysteine reversible transport via proton symport
   L-cysteine [extracellular space] + proton [extracellular space] ⇌ L-cysteine [cytosol] + proton [cytosol]

156. transport of D-Glucuronate Deaminated Amiodarone Glucuronide (M14)
   Deaminated Amiodarone Glucuronide (M14) [extracellular space] → Deaminated Amiodarone Glucuronide (M14) [cytosol]
   Genes: 765119.3.2010_58.peg

157. beta-glucuronidase reaction product export Deaminated Amiodarone (M5)
   Deaminated Amiodarone (M5) [cytosol] → Deaminated Amiodarone (M5) [extracellular space]

158. D-Alanine Transport via Proton Symport
   D-alanine [extracellular space] + proton [extracellular space] ⇌ D-alanine [cytosol] + proton [cytosol]
   Genes: (HMPREF9617_RS07950 or HMPREF9617_RS04095 or HMPREF9617_RS04100 or HMPREF9617_RS03230) or HMPREF9617_RS09855 or ((HMPREF9617_RS07950 or HMPREF9617_RS04095 or HMPREF9617_RS04100 or HMPREF9617_RS03230) and unknown gene)

159. transport of D-Glucuronate Diclofenac Acyl Glucuronide
   Diclofenac Acyl Glucuronide [extracellular space] → Diclofenac Acyl Glucuronide [cytosol]
   Genes: 765119.3.2010_58.peg

160. beta-glucuronidase reaction product export Diclofenac
   Diclofenac [cytosol] → Diclofenac [extracellular space]

161. transport of D-Glucuronate Di-N-Desethylamiodarone Glucuronide Conjugate (DDEA_Glc)
   Di-N-Desethylamiodarone Glucuronide Conjugate (DDEA_Glc) [extracellular space] → Di-N-Desethylamiodarone Glucuronide Conjugate (DDEA_Glc) [cytosol]
   Genes: 765119.3.2010_58.peg

162. beta-glucuronidase reaction product export Di-N-Desethylamiodarone (DDEA)
   Di-N-Desethylamiodarone (DDEA) [cytosol] → Di-N-Desethylamiodarone (DDEA) [extracellular space]

163. transport of D-Glucuronate Desmethylastemozole Glucuronide
   Desmethylastemozole Glucuronide [extracellular space] → Desmethylastemozole Glucuronide [cytosol]
   Genes: 765119.3.2010_58.peg

164. beta-glucuronidase reaction product export Desmethylastemizole
   Desmethylastemizole [cytosol] → Desmethylastemizole [extracellular space]

165. Gemcitabine (2,2-difluorodeoxycytidine) Purine nucleoside ABC transporter
   ATP [cytosol] + Gemcitabine [extracellular space] + Water [cytosol] → ADP [cytosol] + Gemcitabine [cytosol] + proton [cytosol] + hydrogenphosphate [cytosol]

166. 2,2-Difluorodeoxyuridine export
   2,2-Difluorodeoxyuridine [cytosol] → 2,2-Difluorodeoxyuridine [extracellular space]

167. transport of D-Glucuronate Digoxin 16-Glucuronide
   Digoxin 16-Glucuronide [extracellular space] → Digoxin 16-Glucuronide [cytosol]
   Genes: 765119.3.2010_58.peg

168. beta-glucuronidase reaction product export Digoxin
   Digoxin [cytosol] → Digoxin [extracellular space]

169. transport of D-Glucuronate Deleobuvir Glucuronide
   Deleobuvir Glucuronide [extracellular space] → Deleobuvir Glucuronide [cytosol]
   Genes: 765119.3.2010_58.peg

170. beta-glucuronidase reaction product export Deleobuvir
   Deleobuvir [cytosol] → Deleobuvir [extracellular space]

171. beta-glucuronidase reaction product export 5-O-Desmethyl Donepezil
   5-O-Desmethyl Donepezil [cytosol] → 5-O-Desmethyl Donepezil [extracellular space]

172. beta-glucuronidase reaction product export 6-O-Desmethyldonepezil
   6-O-Desmethyldonepezil [cytosol] → 6-O-Desmethyldonepezil [extracellular space]

173. transport of D-Glucuronate Donepezil Metabolite M11
   Donepezil Metabolite M11 [extracellular space] → Donepezil Metabolite M11 [cytosol]
   Genes: 765119.3.2010_58.peg

174. transport of D-Glucuronate Donepezil Metabolite M12
   Donepezil Metabolite M12 [extracellular space] → Donepezil Metabolite M12 [cytosol]
   Genes: 765119.3.2010_58.peg

175. transport of D-Glucuronate Donepezil Metabolite M13
   Donepezil Metabolite M13 [extracellular space] → Donepezil Metabolite M13 [cytosol]
   Genes: 765119.3.2010_58.peg

176. transport of D-Glucuronate Donepezil Metabolite M14
   Donepezil Metabolite M14 [extracellular space] → Donepezil Metabolite M14 [cytosol]
   Genes: 765119.3.2010_58.peg

177. beta-glucuronidase reaction product export Donepezil Metabolite M9
   Donepezil Metabolite M9 [cytosol] → Donepezil Metabolite M9 [extracellular space]

178. transport of D-Glucuronate Etravarine Dihydroxylated Glucuronide
   Etravarine Dihydroxylated Glucuronide [extracellular space] → Etravarine Dihydroxylated Glucuronide [cytosol]
   Genes: 765119.3.2010_58.peg

179. beta-glucuronidase reaction product export Etravarine Dihydroxylated (M4  M5  M6)
   Etravarine Dihydroxylated (M4, M5, M6) [cytosol] → Etravarine Dihydroxylated (M4, M5, M6) [extracellular space]

180. transport of D-Glucuronate Dihydroxyvoriconazole Glucuronide
   Dihydroxyvoriconazole Glucuronide [extracellular space] → Dihydroxyvoriconazole Glucuronide [cytosol]
   Genes: 765119.3.2010_58.peg

181. beta-glucuronidase reaction product export Dihydroxyvoriconazole
   Dihydroxyvoriconazole [cytosol] → Dihydroxyvoriconazole [extracellular space]

182. Deoxyribose transport via ABC system
   ATP [cytosol] + 2-deoxy-D-ribose [extracellular space] + Water [cytosol] → ADP [cytosol] + 2-deoxy-D-ribose [cytosol] + proton [cytosol] + hydrogenphosphate [cytosol]
   Genes: HMPREF9617_RS01665 and HMPREF9617_RS01675 and HMPREF9617_RS01655 and HMPREF9617_RS01670

183. d_Serine transport via proton symport
   proton [extracellular space] + D-serine [extracellular space] ⇌ proton [cytosol] + D-serine [cytosol]
   Genes: HMPREF9617_RS07950 or HMPREF9617_RS03230 or HMPREF9617_RS04095 or HMPREF9617_RS04100

184. transport of D-Glucuronate Dextrorphan O-Glucuronide
   Dextrorphan O-Glucuronide [extracellular space] → Dextrorphan O-Glucuronide [cytosol]
   Genes: 765119.3.2010_58.peg

185. beta-glucuronidase reaction product export Dextrorphan
   Dextrorphan [cytosol] → Dextrorphan [extracellular space]

186. D-Lactate Transport via Proton Symport
   proton [extracellular space] + D-lactate [extracellular space] ⇌ proton [cytosol] + D-lactate [cytosol]

187. transport of D-Glucuronate Efavirenz Glucuronide
   Efavirenz Glucuronide [extracellular space] → Efavirenz Glucuronide [cytosol]
   Genes: 765119.3.2010_58.peg

188. beta-glucuronidase reaction product export Efavirenz
   Efavirenz [cytosol] → Efavirenz [extracellular space]

189. transport of D-Glucuronate Eltrombopag Glucuronide (M2)
   Eltrombopag Glucuronide (M2) [extracellular space] → Eltrombopag Glucuronide (M2) [cytosol]
   Genes: 765119.3.2010_58.peg

190. transport of D-Glucuronate Eltrombopag M3 (Glucuronide Conjugate)
   Eltrombopag M3 (Glucuronide Conjugate) [extracellular space] → Eltrombopag M3 (Glucuronide Conjugate) [cytosol]
   Genes: 765119.3.2010_58.peg

191. transport of D-Glucuronate Eltrombopag M4 (Glucuronide Conjugate)
   Eltrombopag M4 (Glucuronide Conjugate) [extracellular space] → Eltrombopag M4 (Glucuronide Conjugate) [cytosol]
   Genes: 765119.3.2010_58.peg

192. beta-glucuronidase reaction product export Eltrombopag
   Eltrombopag [cytosol] → Eltrombopag [extracellular space]

193. beta-glucuronidase reaction product export estradiol
   Estradiol c [cytosol] → Estradiol c [extracellular space]

194. Transport of estradiol-17-glucuronide
   17beta-estradiol 3-glucosiduronic acid [extracellular space] → 17beta-estradiol 3-glucosiduronic acid [cytosol]
   Genes: 765119.3.2010_58.peg

195. beta-glucuronidase reaction product export estriol
   Estriol c [cytosol] → Estriol c [extracellular space]

196. beta-glucuronidase reaction product export estrone
   Estrone cytosol [cytosol] → Estrone cytosol [extracellular space]

197. Transport of Estrone-3-glucuronide
   estrone 3-glucosiduronic acid [extracellular space] → estrone 3-glucosiduronic acid [cytosol]
   Genes: 765119.3.2010_58.peg

198. transport of D-Glucuronate Ezetimibe Glucuronide
   Ezetimibe Glucuronide [extracellular space] → Ezetimibe Glucuronide [cytosol]
   Genes: 765119.3.2010_58.peg

199. beta-glucuronidase reaction product export Ezetimibe
   Ezetimibe [cytosol] → Ezetimibe [extracellular space]

200. iron (II) transport via ABC system
   ATP [cytosol] + Fe2+ [extracellular space] + Water [cytosol] → ADP [cytosol] + Fe2+ [cytosol] + proton [cytosol] + hydrogenphosphate [cytosol]
   Genes: HMPREF9617_RS10040

201. iron (III) transport via ABC system, EC 3.6.3.30
   ATP [cytosol] + Fe3+ [extracellular space] + Water [cytosol] → ADP [cytosol] + Fe3+ [cytosol] + proton [cytosol] + hydrogenphosphate [cytosol]

202. iron (III) dicitrate transport via ABC system
   ATP [cytosol] + 2 Citrate [extracellular space] + Fe3+ [extracellular space] + Water [cytosol] → ADP [cytosol] + 2 Citrate [cytosol] + Fe3+ [cytosol] + proton [cytosol] + hydrogenphosphate [cytosol]
   Genes: HMPREF9617_RS03550 or HMPREF9617_RS00420

203. formate transport via diffusion
   Formate [extracellular space] ⇌ Formate [cytosol]

204. D-fructose transport via PEP:Pyr PTS
   D-Fructose [extracellular space] + Phosphoenolpyruvate [cytosol] → D-Fructose 1-phosphate [cytosol] + Pyruvate [cytosol]
   Genes: HMPREF9617_RS08885 and HMPREF9617_RS01010 and (HMPREF9617_RS07475 or HMPREF9617_RS01010) and unknown gene and HMPREF9617_RS01010

205. transport of D-Glucuronate fluvstatin-glucuronide
   fluvstatin-glucuronide [extracellular space] → fluvstatin-glucuronide [cytosol]
   Genes: 765119.3.2010_58.peg

206. transport of D-Glucuronate des-isopropyl-dihydro-fluvastatin-tetranor-glucuronide
   des-isopropyl-dihydro-fluvastatin-tetranor-glucuronide [extracellular space] → des-isopropyl-dihydro-fluvastatin-tetranor-glucuronide [cytosol]
   Genes: 765119.3.2010_58.peg

207. beta-glucuronidase reaction product export des-isopropyl-dihydro-fluvastatin-tetranor
   des-isopropyl-dihydro-fluvastatin-tetranor [cytosol] → des-isopropyl-dihydro-fluvastatin-tetranor [extracellular space]

208. beta-glucuronidase reaction product export fluvastatin
   fluvastatin [cytosol] → fluvastatin [extracellular space]

209. Galactitol transport via PEP:Pyr PTS
   galactitol [extracellular space] + Phosphoenolpyruvate [cytosol] → Galactitol 1-phosphate [cytosol] + Pyruvate [cytosol]
   Genes: (HMPREF9617_RS12810 or HMPREF9617_RS12815) and (HMPREF9617_RS08960 or HMPREF9617_RS08910) and unknown gene and HMPREF9617_RS08955 and HMPREF9617_RS08885

210. D-galactose transport via ABC system, EC 3.6.3.17
   ATP [cytosol] + D-Galactose [extracellular space] + Water [cytosol] → ADP [cytosol] + D-Galactose [cytosol] + proton [cytosol] + hydrogenphosphate [cytosol]

211. Galactose Transport (Uniport)
   D-Galactose [extracellular space] ⇌ D-Galactose [cytosol]

212. D-Galactose Transport via Proton Symport
   D-Galactose [extracellular space] + 2 proton [extracellular space] → D-Galactose [cytosol] + 2 proton [cytosol]
   Genes: HMPREF9617_RS04795

213. D-glucosamine transport via PEP:Pyr PTS
   D-Glucosamine [extracellular space] + Phosphoenolpyruvate [cytosol] → D-Glucosamine 6-phosphate [cytosol] + Pyruvate [cytosol]
   Genes: HMPREF9617_RS08885 and unknown gene

214. Glycoaldehydye reversible transport
   glycolaldehyde [extracellular space] ⇌ glycolaldehyde [cytosol]

215. transport of D-Glucuronate glucuronide-conjugate of 3-methoxy-acetaminophen
   glucuronide-conjugate of 3-methoxy-acetaminophen [extracellular space] → glucuronide-conjugate of 3-methoxy-acetaminophen [cytosol]
   Genes: 765119.3.2010_58.peg

216. glucuronate transport in via proton symport
   D-glucuronate [extracellular space] + proton [extracellular space] ⇌ D-glucuronate [cytosol] + proton [cytosol]

217. D-glucose transport via PEP:Pyr PTS
   D-glucose [extracellular space] + Phosphoenolpyruvate [cytosol] → D-Glucose 6-phosphate [cytosol] + Pyruvate [cytosol]
   Genes: (HMPREF9617_RS08635 and unknown genes or (HMPREF9617_RS08885 and unknown gene and HMPREF9617_RS08635 and unknown genes

218. D-glucose transport in via proton symport
   D-glucose [extracellular space] + proton [extracellular space] → D-glucose [cytosol] + proton [cytosol]
   Genes: HMPREF9617_RS04795

219. transport of D-Glucuronate Galantamine Glucuronide
   Galantamine Glucuronide [extracellular space] → Galantamine Glucuronide [cytosol]
   Genes: 765119.3.2010_58.peg

220. beta-glucuronidase reaction product export Galantamine
   Galantamine [cytosol] → Galantamine [extracellular space]

221. Glycyl-L-asparagine transport via ABC system
   ATP [cytosol] + Glycyl-L-asparagine [extracellular space] + Water [cytosol] → ADP [cytosol] + Glycyl-L-asparagine [cytosol] + proton [cytosol] + hydrogenphosphate [cytosol]
   Genes: HMPREF9617_RS04230 or (HMPREF9617_RS04235 or HMPREF9617_RS04495) or HMPREF9617_RS10710 or HMPREF9617_RS04250

222. Glycyl-L-aspartate transport via ABC system
   ATP [cytosol] + Glycyl-L-aspartate [extracellular space] + Water [cytosol] → ADP [cytosol] + Glycyl-L-aspartate [cytosol] + proton [cytosol] + hydrogenphosphate [cytosol]
   Genes: HMPREF9617_RS04230 or (HMPREF9617_RS04235 or HMPREF9617_RS04495) or HMPREF9617_RS10710 or HMPREF9617_RS04250

223. Glycine betaine transport via ABC system
   ATP [cytosol] + glycine betaine [extracellular space] + Water [cytosol] → ADP [cytosol] + glycine betaine [cytosol] + proton [cytosol] + hydrogenphosphate [cytosol]
   Genes: (HMPREF9617_RS10790 or HMPREF9617_RS09125) or HMPREF9617_RS09110 or HMPREF9617_RS09115

224. sn-Glycerol 3-phosphate transport via ABC system, EC 3.6.3.20
   ATP [cytosol] + Glycerol 3-phosphate [extracellular space] + Water [cytosol] → ADP [cytosol] + Glycerol 3-phosphate [cytosol] + proton [cytosol] + hydrogenphosphate [cytosol]
   Genes: HMPREF9617_RS09070

225. Gly-Cys ABC transporter
   ATP [cytosol] + Gly-Cys [extracellular space] + Water [cytosol] → ADP [cytosol] + Gly-Cys [cytosol] + proton [cytosol] + hydrogenphosphate [cytosol]
   Genes: HMPREF9617_RS04230 or (HMPREF9617_RS04235 or HMPREF9617_RS04495) or HMPREF9617_RS10710 or HMPREF9617_RS04250

226. Glycerol Transport via Channel
   Glycerol [cytosol] ⇌ Glycerol [extracellular space]
   Genes: HMPREF9617_RS01980

227. Glycyl-L-glutamine transport via ABC system
   ATP [cytosol] + Glycyl-L-glutamine [extracellular space] + Water [cytosol] → ADP [cytosol] + Glycyl-L-glutamine [cytosol] + proton [cytosol] + hydrogenphosphate [cytosol]
   Genes: HMPREF9617_RS04230 or (HMPREF9617_RS04235 or HMPREF9617_RS04495) or HMPREF9617_RS10710 or HMPREF9617_RS04250

228. Glycyl-L-glutamate transport via ABC system
   ATP [cytosol] + Glycyl-L-glutamate [extracellular space] + Water [cytosol] → ADP [cytosol] + Glycyl-L-glutamate [cytosol] + proton [cytosol] + hydrogenphosphate [cytosol]
   Genes: HMPREF9617_RS04230 or (HMPREF9617_RS04495 or HMPREF9617_RS04235) or HMPREF9617_RS10710 or HMPREF9617_RS04250

229. Transport of Glycylleucine by the Apical Pept1 Amino Acid Transporters
   Glycylleucine [extracellular space] + proton [extracellular space] → Glycylleucine [cytosol] + proton [cytosol]
   Genes: HMPREF9617_RS04230 or (HMPREF9617_RS04495 or HMPREF9617_RS04235) or HMPREF9617_RS10710 or HMPREF9617_RS04250

230. Glycyl-L-methionine transport via ABC system
   ATP [cytosol] + Glycyl-L-methionine [extracellular space] + Water [cytosol] → ADP [cytosol] + Glycyl-L-methionine [cytosol] + proton [cytosol] + hydrogenphosphate [cytosol]
   Genes: HMPREF9617_RS04230 or (HMPREF9617_RS04495 or HMPREF9617_RS04235) or HMPREF9617_RS10710 or HMPREF9617_RS04250

231. Glycyl-L-phenylalanine transport via ABC system
   ATP [cytosol] + Glycylphenylalanine [extracellular space] + Water [cytosol] → ADP [cytosol] + Glycylphenylalanine [cytosol] + proton [cytosol] + hydrogenphosphate [cytosol]
   Genes: HMPREF9617_RS04230 or (HMPREF9617_RS04495 or HMPREF9617_RS04235) or HMPREF9617_RS10710 or HMPREF9617_RS04250

232. Glycyl-L-proline transport via ABC system
   ATP [cytosol] + Glycylproline [extracellular space] + Water [cytosol] → ADP [cytosol] + Glycylproline [cytosol] + proton [cytosol] + hydrogenphosphate [cytosol]
   Genes: HMPREF9617_RS04230 or (HMPREF9617_RS04235 or HMPREF9617_RS04495) or HMPREF9617_RS10710 or HMPREF9617_RS04250

233. Glycyl-L-tyrosine transport via ABC system
   ATP [cytosol] + Glycyl-L-tyrosine [extracellular space] + Water [cytosol] → ADP [cytosol] + Glycyl-L-tyrosine [cytosol] + proton [cytosol] + hydrogenphosphate [cytosol]
   Genes: HMPREF9617_RS04230 or (HMPREF9617_RS04495 or HMPREF9617_RS04235) or HMPREF9617_RS10710 or HMPREF9617_RS04250

234. Glycine Reversible Transport via Proton Symport
   Glycine [extracellular space] + proton [extracellular space] ⇌ Glycine [cytosol] + proton [cytosol]
   Genes: 765119.3.1525_7.peg or 765119.3.1526_7.peg or 765119.3.1711_7.peg or 765119.3.728_7.peg

235. transport of D-Glucuronate Gemfibrozil 1-O-Beta-Glucuronide
   Gemfibrozil 1-O-Beta-Glucuronide [extracellular space] → Gemfibrozil 1-O-Beta-Glucuronide [cytosol]
   Genes: 765119.3.2010_58.peg

236. transport of D-Glucuronate M3 Glucuronide
   M3 Glucuronide [extracellular space] → M3 Glucuronide [cytosol]
   Genes: 765119.3.2010_58.peg

237. beta-glucuronidase reaction product export Gemfibrozil M3 (Benzoic Acid Metabolite)
   Gemfibrozil M3 (Benzoic Acid Metabolite) [cytosol] → Gemfibrozil M3 (Benzoic Acid Metabolite) [extracellular space]

238. transport of D-Glucuronate M2 Glucuronide
   M2 Glucuronide [extracellular space] → M2 Glucuronide [cytosol]
   Genes: 765119.3.2010_58.peg

239. beta-glucuronidase reaction product export Gemfibrozil M2 (Benzyl Alcohol Metabolite)
   Gemfibrozil M2 (Benzyl Alcohol Metabolite) [cytosol] → Gemfibrozil M2 (Benzyl Alcohol Metabolite) [extracellular space]

240. transport of D-Glucuronate M1 Glucuronide
   M1 Glucuronide [extracellular space] → M1 Glucuronide [cytosol]
   Genes: 765119.3.2010_58.peg

241. beta-glucuronidase reaction product export Gemfibrozil M1 (4-Ring Hydroxylated Metabolite)
   Gemfibrozil M1 (4-Ring Hydroxylated Metabolite) [cytosol] → Gemfibrozil M1 (4-Ring Hydroxylated Metabolite) [extracellular space]

242. beta-glucuronidase reaction product export Gemfibrozil
   Gemfibrozil [cytosol] → Gemfibrozil [extracellular space]

243. transport of D-Glucuronate glucuronide-thiomethyl-acetaminophen conjugate
   glucuronide-thiomethyl-acetaminophen conjugate [extracellular space] → glucuronide-thiomethyl-acetaminophen conjugate [cytosol]
   Genes: 765119.3.2010_58.peg

244. H2O Transport via Diffusion
   Water [extracellular space] ⇌ Water [cytosol]

245. Heme transport via ABC system, EC 3.6.3.41
   ATP [cytosol] + Water [cytosol] + Protoheme [extracellular space] → ADP [cytosol] + proton [cytosol] + Protoheme [cytosol] + hydrogenphosphate [cytosol]

246. Mercury (Hg+2) ABC transporter
   ATP [cytosol] + Water [cytosol] + Hg2+ [cytosol] → ADP [cytosol] + proton [cytosol] + Hg2+ [extracellular space] + hydrogenphosphate [cytosol]
   Genes: HMPREF9617_RS03380 or HMPREF9617_RS07520

247. Hydroxymethylpyrimidine transport via ABC
   4-Amino-5-hydroxymethyl-2-methylpyrimidine [extracellular space] + ATP [cytosol] + Water [cytosol] → 4-Amino-5-hydroxymethyl-2-methylpyrimidine [cytosol] + ADP [cytosol] + proton [cytosol] + hydrogenphosphate [cytosol]
   Genes: 765119.3.721_29_28.peg or 765119.3.721_29_28.peg

248. transport of D-Glucuronate Hesperetin 3 7-Diglucuronide
   Hesperetin 3,7-Diglucuronide [extracellular space] → Hesperetin 3,7-Diglucuronide [cytosol]
   Genes: 765119.3.2010_58.peg

249. transport of D-Glucuronate Hesperetin 3-O-Glucuronide 7-Sulfate
   Hesperetin 3-O-Glucuronide 7-Sulfate [extracellular space] → Hesperetin 3-O-Glucuronide 7-Sulfate [cytosol]
   Genes: 765119.3.2010_58.peg

250. beta-glucuronidase reaction product export Hesperetin 3-O-Sulfate
   Hesperetin 3-O-Sulfate [cytosol] → Hesperetin 3-O-Sulfate [extracellular space]

251. transport of D-Glucuronate Hesperetin 7-O-Glucuronide 3-Sulfate
   Hesperetin 7-O-Glucuronide 3-Sulfate [extracellular space] → Hesperetin 7-O-Glucuronide 3-Sulfate [cytosol]
   Genes: 765119.3.2010_58.peg

252. beta-glucuronidase reaction product export Hesperetin 7-O-Sulfate
   Hesperetin 7-O-Sulfate [cytosol] → Hesperetin 7-O-Sulfate [extracellular space]

253. beta-glucuronidase reaction product export Hesperetin
   Hesperetin [cytosol] → Hesperetin [extracellular space]

254. Hypoxanthine Transport
   Hypoxanthine [extracellular space] ⇌ Hypoxanthine [cytosol]
   Genes: HMPREF9617_RS09465

255. transport of D-Glucuronate ibuprofen acyl glucuronide
   ibuprofen acyl glucuronide [extracellular space] → ibuprofen acyl glucuronide [cytosol]
   Genes: 765119.3.2010_58.peg

256. beta-glucuronidase reaction product export ibuprofen-S
   ibuprofen-S [cytosol] → ibuprofen-S [extracellular space]

257. L-isoleucine reversible transport via proton symport
   proton [extracellular space] + L-isoleucine [extracellular space] ⇌ proton [cytosol] + L-isoleucine [cytosol]
   Genes: HMPREF9617_RS00205

258. Transport of L-Isoleucine  via Sodium Symport
   L-isoleucine [extracellular space] + Sodium [extracellular space] → L-isoleucine [cytosol] + Sodium [cytosol]
   Genes: 765119.3.2372_27.peg

259. transport of D-Glucuronate Indomethacin Glucuronide
   Indomethacin Glucuronide [extracellular space] → Indomethacin Glucuronide [cytosol]
   Genes: 765119.3.2010_58.peg

260. beta-glucuronidase reaction product export Indomethacin
   Indomethacin [cytosol] → Indomethacin [extracellular space]

261. Indole transport via proton symport, reversible
   proton [extracellular space] + Indole [extracellular space] ⇌ proton [cytosol] + Indole [cytosol]

262. Transport of Inositol via Proton Symport, EC 2.6.1.42
   proton [extracellular space] + myo-inositol [extracellular space] ⇌ proton [cytosol] + myo-inositol [cytosol]
   Genes: HMPREF9617_RS09395

263. transport of D-Glucuronate Indanyl Glucuronide M1
   Indanyl Glucuronide M1 [extracellular space] → Indanyl Glucuronide M1 [cytosol]
   Genes: 765119.3.2010_58.peg

264. beta-glucuronidase reaction product export Indinavir
   Indinavir [cytosol] → Indinavir [extracellular space]

265. transport of D-Glucuronate Isosorbide 5-Mononitrate 2-Beta-D-Glucuronide
   Isosorbide 5-Mononitrate 2-Beta-D-Glucuronide [extracellular space] → Isosorbide 5-Mononitrate 2-Beta-D-Glucuronide [cytosol]
   Genes: 765119.3.2010_58.peg

266. beta-glucuronidase reaction product export Isosorbide 5-Mononitrate
   Isosorbide 5-Mononitrate [cytosol] → Isosorbide 5-Mononitrate [extracellular space]

267. transport of D-Glucuronate Ketoprofen Glucuronide
   Ketoprofen Glucuronide [extracellular space] → Ketoprofen Glucuronide [cytosol]
   Genes: 765119.3.2010_58.peg

268. beta-glucuronidase reaction product export Ketoprofen (2-(3-Benzoylphenyl)Propionic Acid)
   Ketoprofen (2-(3-Benzoylphenyl)Propionic Acid) [cytosol] → Ketoprofen (2-(3-Benzoylphenyl)Propionic Acid) [extracellular space]

269. Lactulose transport via proton symport
   proton [extracellular space] + Lactulose [extracellular space] ⇌ proton [cytosol] + Lactulose [cytosol]

270. L-leucine reversible transport via proton symport
   proton [extracellular space] + L-leucine [extracellular space] ⇌ proton [cytosol] + L-leucine [cytosol]
   Genes: HMPREF9617_RS00205

271. Transport of L-Leucine via Sodium Symport
   L-leucine [extracellular space] + Sodium [extracellular space] → L-leucine [cytosol] + Sodium [cytosol]
   Genes: 765119.3.2372_27.peg

272. beta-glucuronidase reaction product export Losartan-E3174/ losartan-M6
   Losartan-E3174/ losartan-M6 [cytosol] → Losartan-E3174/ losartan-M6 [extracellular space]

273. transport of D-Glucuronate Losartan-N1-glucuronide
   Losartan-N1-glucuronide [extracellular space] → Losartan-N1-glucuronide [cytosol]
   Genes: 765119.3.2010_58.peg

274. transport of D-Glucuronate Losartan-M4 (glucuronide derivative)
   Losartan-M4 (glucuronide derivative) [extracellular space] → Losartan-M4 (glucuronide derivative) [cytosol]
   Genes: 765119.3.2010_58.peg

275. transport of D-Glucuronate Losartan-N2-glucuronide / Losartan-M7
   Losartan-N2-glucuronide / Losartan-M7 [extracellular space] → Losartan-N2-glucuronide / Losartan-M7 [cytosol]
   Genes: 765119.3.2010_58.peg

276. beta-glucuronidase reaction product export Losartan
   Losartan [cytosol] → Losartan [extracellular space]

277. L-Lactate Reversible Transport via Proton Symport
   proton [extracellular space] + L-lactate [extracellular space] ⇌ proton [cytosol] + L-lactate [cytosol]
   Genes: HMPREF9617_RS08035

278. maltohexaose transport via ABC system
   ATP [cytosol] + Water [cytosol] + Maltohexaose [extracellular space] → ADP [cytosol] + proton [cytosol] + Maltohexaose [cytosol] + hydrogenphosphate [cytosol]
   Genes: (HMPREF9617_RS11145 or HMPREF9617_RS07695) or (HMPREF9617_RS07690 or HMPREF9617_RS09095 or HMPREF9617_RS07685 or HMPREF9617_RS11150) or (HMPREF9617_RS11140 or HMPREF9617_RS07700)

279. Maltotriose transport via ABC system, EC 3.6.3
   ATP [cytosol] + Water [cytosol] + maltotriose [extracellular space] → ADP [cytosol] + proton [cytosol] + maltotriose [cytosol] + hydrogenphosphate [cytosol]
   Genes: unknown gene and (HMPREF9617_RS11140 or HMPREF9617_RS07700) and (HMPREF9617_RS07695 or HMPREF9617_RS11145) and (HMPREF9617_RS09095 or HMPREF9617_RS07685 or HMPREF9617_RS11150 or HMPREF9617_RS07690)

280. maltose transport via ABC system, EC 3.6.3.19
   ATP [cytosol] + Water [cytosol] + Maltose [extracellular space] → ADP [cytosol] + proton [cytosol] + Maltose [cytosol] + hydrogenphosphate [cytosol]
   Genes: (HMPREF9617_RS07690 or HMPREF9617_RS11150 or HMPREF9617_RS07685 or HMPREF9617_RS09095) and (HMPREF9617_RS11145 or HMPREF9617_RS07695) and (HMPREF9617_RS11140 or HMPREF9617_RS07700)

281. maltose transport via PEP:Pyr PTS
   Maltose [extracellular space] + Phosphoenolpyruvate [cytosol] → Maltose 6-phosphate [cytosol] + Pyruvate [cytosol]
   Genes: unknown genes and HMPREF9617_RS08885

282. mannose transport via ABC transporter
   ATP [cytosol] + Water [cytosol] + D-Mannose [extracellular space] → ADP [cytosol] + proton [cytosol] + D-Mannose [cytosol] + hydrogenphosphate [cytosol]

283. D-mannose transport via PEP:Pyr PTS
   D-Mannose [extracellular space] + Phosphoenolpyruvate [cytosol] → D-Mannose 6-phosphate [cytosol] + Pyruvate [cytosol]
   Genes: HMPREF9617_RS08885 and HMPREF9617_RS07480 and HMPREF9617_RS07480 and unknown gene and HMPREF9617_RS07480

284. transport of D-Glucuronate Midazolam-glucuronide
   Midazolam-Glucuronide [extracellular space] → Midazolam-Glucuronide [cytosol]
   Genes: 765119.3.2010_58.peg

285. transport of D-Glucuronate Midazolam Glucuronide
   Midazolam Glucuronide [extracellular space] → Midazolam Glucuronide [cytosol]
   Genes: 765119.3.2010_58.peg

286. beta-glucuronidase reaction product export Midazolam
   Midazolam [cytosol] → Midazolam [extracellular space]

287. L-methionyl-L-alanine transport via ABC system
   ATP [cytosol] + Water [cytosol] + L-methionyl-L-alanine [extracellular space] → ADP [cytosol] + proton [cytosol] + L-methionyl-L-alanine [cytosol] + hydrogenphosphate [cytosol]
   Genes: HMPREF9617_RS04230 or (HMPREF9617_RS04235 or HMPREF9617_RS04495) or HMPREF9617_RS10710 or HMPREF9617_RS04250

288. D-methionine transport via ABC system
   ATP [cytosol] + Water [cytosol] + D-Methionine [extracellular space] → ADP [cytosol] + proton [cytosol] + D-Methionine [cytosol] + hydrogenphosphate [cytosol]
   Genes: HMPREF9617_RS02050 and unknown gene and (WP_002515988.1 or HMPREF9617_RS02060)

289. L-methionine S-oxide transport via ABC system
   ATP [cytosol] + Water [cytosol] + L-Methionine Sulfoxide [extracellular space] → ADP [cytosol] + proton [cytosol] + L-Methionine Sulfoxide [cytosol] + hydrogenphosphate [cytosol]
   Genes: (HMPREF9617_RS02060 or WP_002515988.1) and HMPREF9617_RS02050 and unknown gene

290. L-methionine R-oxide transport via ABC system
   ATP [cytosol] + Water [cytosol] + L-methionine-R-sulfoxide [extracellular space] → ADP [cytosol] + proton [cytosol] + L-methionine-R-sulfoxide [cytosol] + hydrogenphosphate [cytosol]
   Genes: HMPREF9617_RS02050 and unknown gene and (WP_002515988.1 or HMPREF9617_RS02060)

291. L-methionine transport via ABC system
   ATP [cytosol] + Water [cytosol] + L-methionine [extracellular space] → ADP [cytosol] + proton [cytosol] + L-methionine [cytosol] + hydrogenphosphate [cytosol]
   Genes: 765119.3.1968_25.peg or 765119.3.1969_23.peg or 765119.3.1970_24.peg

292. transport of D-Glucuronate Misonidazole Glucuronide
   Misonidazole Glucuronide [extracellular space] → Misonidazole Glucuronide [cytosol]
   Genes: 765119.3.2010_58.peg

293. beta-glucuronidase reaction product export Misonidazole
   Misonidazole [cytosol] → Misonidazole [extracellular space]

294. Menaquinone Secretion/ Uptake (Menaquinone 8)
   Menaquinone 8 [cytosol] ⇌ Menaquinone 8 [extracellular space]

295. mannitol transport via PEP:Pyr PTS
   D-Mannitol [extracellular space] + Phosphoenolpyruvate [cytosol] → D-Mannitol 1-phosphate [cytosol] + Pyruvate [cytosol]
   Genes: (HMPREF9617_RS06250 or HMPREF9617_RS06255) and unknown gene and HMPREF9617_RS08885 and (HMPREF9617_RS06255 or HMPREF9617_RS06250) and unknown gene

296. manganese transport in via proton symport
   proton [extracellular space] + Mn2+ [extracellular space] → proton [cytosol] + Mn2+ [cytosol]
   Genes: HMPREF9617_RS00185

297. transport of D-Glucuronate Morphine 3-Glucuronide
   Morphine 3-Glucuronide [extracellular space] → Morphine 3-Glucuronide [cytosol]
   Genes: 765119.3.2010_58.peg

298. transport of D-Glucuronate Morphine 6-Glucuronide
   Morphine 6-Glucuronide [extracellular space] → Morphine 6-Glucuronide [cytosol]
   Genes: 765119.3.2010_58.peg

299. beta-glucuronidase reaction product export Morphine
   Morphine [cytosol] → Morphine [extracellular space]

300. transport of D-Glucuronate Metronidazole Beta-D-Glucuronide
   Metronidazole Beta-D-Glucuronide [extracellular space] → Metronidazole Beta-D-Glucuronide [cytosol]
   Genes: 765119.3.2010_58.peg

Subsystem: Transport, extracellular